Pathway: Metabolic pathways - Paraburkholderia terrae (part 6 of 12)
KEGG pathway pter01100
Organism: Paraburkholderia terrae (Prokaryotes > Bacteria > Betaproteobacteria > Paraburkholderia)
The steps and any description are KEGG's general ones. This genome's genes are matched to them by orthology.

## Catechol meta-cleavage, catechol => acetyl-CoA / 4-methylcatechol => propanoyl-CoA (module M00569, partly present)
Step 5: 2-Hydroxy-2,4-pentadienoate <=> 4-Hydroxy-2-oxopentanoate. 2-Hydroxy-2,4-pentadienoate + H2O <=> 4-Hydroxy-2-oxopentanoate (R02601, EC 4.2.1.80). Catalysed by 2-keto-4-pentenoate hydratase: C2L65_06905, C2L65_29180, C2L65_38865.
Step 6: 4-Hydroxy-2-oxopentanoate <=> Pyruvate + Acetaldehyde. Acetaldehyde + Pyruvate <=> 4-Hydroxy-2-oxopentanoate (R00750, EC 4.1.3.39). Catalysed by 4-hydroxy 2-oxovalerate aldolase: dmpG (C2L65_38855).
Step 7: Acetaldehyde <=> Acetyl-CoA. Acetaldehyde + CoA + NAD+ <=> Acetyl-CoA + NADH + H+ (R00228, EC 1.2.1.10). Catalysed by acetaldehyde dehydrogenase: C2L65_38860.
Step 8: New starting compound: 4-Methylcatechol <=> 2-Hydroxy-5-methyl-cis,cis-muconic semialdehyde. Reaction R05295. No gene is listed for this step.
Step 9: 2-Hydroxy-5-methyl-cis,cis-muconic semialdehyde <=> 2-Hydroxy-5-methyl-cis,cis-muconate. 2-Hydroxy-5-methyl-cis,cis-muconic semialdehyde + NAD+ + H2O <=> 2-Hydroxy-5-methyl-cis,cis-muconate + NADH + H+ (R05353, EC 1.2.1.85). Catalysed by aminomuconate-semialdehyde/2-hydroxymuconate-6-semialdehyde dehydrogenase: C2L65_38870.
Step 10: 2-Hydroxy-5-methyl-cis,cis-muconate <=> 2-Oxo-5-methyl-cis-muconate (R05389, EC 5.3.2.6). Catalysed by 4-oxalocrotonate tautomerase: C2L65_07075, C2L65_21045, C2L65_29990, C2L65_37945, C2L65_37950, C2L65_38005.
Step 11: 2-Oxo-5-methyl-cis-muconate <=> 2-Hydroxy-cis-hex-2,4-dienoate. 2-Oxo-5-methyl-cis-muconate <=> 2-Hydroxy-cis-hex-2,4-dienoate + CO2 (R05374, EC 4.1.1.77). Catalysed by 2-oxo-3-hexenedioate decarboxylase: C2L65_38850.
Step 12: 2-Hydroxy-cis-hex-2,4-dienoate <=> 4-Hydroxy-2-oxohexanoic acid. Reaction R05864. No gene is listed for this step.
Step 13: 4-Hydroxy-2-oxohexanoic acid <=> Pyruvate + Propanal. Reaction R05298. No gene is listed for this step.
Step 14: Propanal <=> Propanoyl-CoA. Reaction R09097. No gene is listed for this step.

## Riboflavin biosynthesis, plants and bacteria, GTP => riboflavin/FMN/FAD (module M00125, partly present)
Step 1: GTP <=> 2,5-Diamino-6-(5-phospho-D-ribosylamino)pyrimidin-4(3H)-one. GTP + 4 H2O <=> Formate + 2,5-Diamino-6-(5-phospho-D-ribosylamino)pyrimidin-4(3H)-one + 2 Orthophosphate (R00425, EC 3.5.4.25). Catalysed by GTP cyclohydrolase II: ribA (C2L65_21750); 3,4-dihydroxy 2-butanone 4-phosphate synthase / GTP cyclohydrolase II: ribB (C2L65_03260).
Step 2: 2,5-Diamino-6-(5-phospho-D-ribosylamino)pyrimidin-4(3H)-one <=> 5-Amino-6-(5'-phosphoribosylamino)uracil. 2,5-Diamino-6-(5-phospho-D-ribosylamino)pyrimidin-4(3H)-one + H2O <=> 5-Amino-6-(5'-phosphoribosylamino)uracil + Ammonia (R03459, EC 3.5.4.26). Catalysed by diaminohydroxyphosphoribosylaminopyrimidine deaminase / 5-amino-6-(5-phosphoribosylamino)uracil reductase: ribD (C2L65_03270).
Step 3: 5-Amino-6-(5'-phosphoribosylamino)uracil <=> 5-Amino-6-(5'-phospho-D-ribitylamino)uracil. 5-Amino-6-(5'-phospho-D-ribitylamino)uracil + NADP+ <=> 5-Amino-6-(5'-phosphoribosylamino)uracil + NADPH + H+ (R03458, EC 1.1.1.193). Catalysed by diaminohydroxyphosphoribosylaminopyrimidine deaminase / 5-amino-6-(5-phosphoribosylamino)uracil reductase: ribD.
Step 4: 5-Amino-6-(5'-phospho-D-ribitylamino)uracil <=> 5-Amino-6-(1-D-ribitylamino)uracil. Reaction R07280. No gene is listed for this step.
Step 5: New starting compound: D-Ribulose 5-phosphate <=> L-3,4-Dihydroxybutan-2-one 4-phosphate. D-Ribulose 5-phosphate <=> L-3,4-Dihydroxybutan-2-one 4-phosphate + Formate (R07281, EC 4.1.99.12). Catalysed by 3,4-dihydroxy 2-butanone 4-phosphate synthase: ribB (C2L65_02095); 3,4-dihydroxy 2-butanone 4-phosphate synthase / GTP cyclohydrolase II: ribB.
Step 6: 5-Amino-6-(1-D-ribitylamino)uracil + L-3,4-Dihydroxybutan-2-one 4-phosphate <=> 6,7-Dimethyl-8-(D-ribityl)lumazine. 5-Amino-6-(1-D-ribitylamino)uracil + L-3,4-Dihydroxybutan-2-one 4-phosphate <=> 6,7-Dimethyl-8-(D-ribityl)lumazine + 2 H2O + Orthophosphate (R04457, EC 2.5.1.78). Catalysed by 6,7-dimethyl-8-ribityllumazine synthase: C2L65_03255.
Step 7: 6,7-Dimethyl-8-(D-ribityl)lumazine <=> Riboflavin. 2 6,7-Dimethyl-8-(D-ribityl)lumazine <=> Riboflavin + 5-Amino-6-(1-D-ribitylamino)uracil (R00066, EC 2.5.1.9). Catalysed by riboflavin synthase: C2L65_03265.
Step 8: Riboflavin <=> FMN. ATP + Riboflavin <=> ADP + FMN (R00549, EC 2.7.1.26). Catalysed by riboflavin kinase / FMN adenylyltransferase: C2L65_03010, C2L65_19210.
Step 9: FMN <=> FAD. ATP + FMN <=> Diphosphate + FAD (R00161, EC 2.7.7.2). Catalysed by riboflavin kinase / FMN adenylyltransferase: C2L65_03010, C2L65_19210.

## C5 isoprenoid biosynthesis, non-mevalonate pathway (module M00096, partly present)
Step 1: D-Glyceraldehyde 3-phosphate + Pyruvate <=> 1-Deoxy-D-xylulose 5-phosphate. Pyruvate + D-Glyceraldehyde 3-phosphate <=> 1-Deoxy-D-xylulose 5-phosphate + CO2 (R05636, EC 2.2.1.7). Catalysed by 1-deoxy-D-xylulose-5-phosphate synthase: C2L65_28330, dxs (C2L65_30475).
Step 2: 1-Deoxy-D-xylulose 5-phosphate <=> 2-C-Methyl-D-erythritol 4-phosphate. 2-C-Methyl-D-erythritol 4-phosphate + NADP+ <=> 1-Deoxy-D-xylulose 5-phosphate + NADPH + H+ (R05688, EC 1.1.1.267). Catalysed by 1-deoxy-D-xylulose-5-phosphate reductoisomerase: C2L65_06355.
Step 3: 2-C-Methyl-D-erythritol 4-phosphate <=> 4-(Cytidine 5'-diphospho)-2-C-methyl-D-erythritol. 2-C-Methyl-D-erythritol 4-phosphate + CTP <=> 4-(Cytidine 5'-diphospho)-2-C-methyl-D-erythritol + Diphosphate (R05633, EC 2.7.7.60). Catalysed by 2-C-methyl-D-erythritol 4-phosphate cytidylyltransferase: C2L65_08335.
Step 4: 4-(Cytidine 5'-diphospho)-2-C-methyl-D-erythritol <=> 2-Phospho-4-(cytidine 5'-diphospho)-2-C-methyl-D-erythritol. 4-(Cytidine 5'-diphospho)-2-C-methyl-D-erythritol + ATP <=> 2-Phospho-4-(cytidine 5'-diphospho)-2-C-methyl-D-erythritol + ADP (R05634, EC 2.7.1.148). Catalysed by 4-diphosphocytidyl-2-C-methyl-D-erythritol kinase: C2L65_01570.
Step 5: 2-Phospho-4-(cytidine 5'-diphospho)-2-C-methyl-D-erythritol <=> 2-C-Methyl-D-erythritol 2,4-cyclodiphosphate. 2-Phospho-4-(cytidine 5'-diphospho)-2-C-methyl-D-erythritol <=> 2-C-Methyl-D-erythritol 2,4-cyclodiphosphate + CMP (R05637, EC 4.6.1.12). Catalysed by 2-C-methyl-D-erythritol 2,4-cyclodiphosphate synthase: C2L65_08330.
Step 6: 2-C-Methyl-D-erythritol 2,4-cyclodiphosphate <=> 1-Hydroxy-2-methyl-2-butenyl 4-diphosphate. 2-C-Methyl-D-erythritol 2,4-cyclodiphosphate + 2 Reduced ferredoxin <=> 1-Hydroxy-2-methyl-2-butenyl 4-diphosphate + H2O + 2 Oxidized ferredoxin (R08689, EC 1.17.7.1). Catalysed by (E)-4-hydroxy-3-methylbut-2-enyl-diphosphate synthase: ispG (C2L65_05855). Alternatively: 1-Hydroxy-2-methyl-2-butenyl 4-diphosphate + H2O + Oxidized flavodoxin <=> 2-C-Methyl-D-erythritol 2,4-cyclodiphosphate + Reduced flavodoxin (R10859, EC 1.17.7.3). Catalysed by (E)-4-hydroxy-3-methylbut-2-enyl-diphosphate synthase: ispG.
Step 7: 1-Hydroxy-2-methyl-2-butenyl 4-diphosphate <=> Isopentenyl diphosphate. 1-Hydroxy-2-methyl-2-butenyl 4-diphosphate + 2 Reduced ferredoxin + 2 H+ <=> Isopentenyl diphosphate + 2 Oxidized ferredoxin + H2O (R05884, EC 1.17.7.4). Catalysed by 4-hydroxy-3-methylbut-2-en-1-yl diphosphate reductase: C2L65_03070, C2L65_16245.
Step 8: Isopentenyl diphosphate <=> Dimethylallyl diphosphate. Reaction R01123. No gene is listed for this step.

## NAD biosynthesis, tryptophan => quinolinate => NAD (module M00912, partly present)
Step 1: L-Tryptophan <=> L-Formylkynurenine. L-Tryptophan + Oxygen <=> L-Formylkynurenine (R00678, EC 1.13.11.11). Catalysed by tryptophan 2,3-dioxygenase: kynA (C2L65_02565).
Step 2: L-Formylkynurenine <=> L-Kynurenine. L-Formylkynurenine + H2O <=> Formate + L-Kynurenine (R01959, EC 3.5.1.9). Catalysed by arylformamidase: kynB (C2L65_02575).
Step 3: L-Kynurenine <=> 3-Hydroxy-L-kynurenine. Reaction R01960. No gene is listed for this step.
Step 4: 3-Hydroxy-L-kynurenine <=> 3-Hydroxyanthranilate. 3-Hydroxy-L-kynurenine + H2O <=> 3-Hydroxyanthranilate + L-Alanine (R02668, EC 3.7.1.3). Catalysed by kynureninase: kynU (C2L65_02570).
Step 5: 3-Hydroxyanthranilate <=> 2-Amino-3-carboxymuconate semialdehyde. 3-Hydroxyanthranilate + Oxygen <=> 2-Amino-3-carboxymuconate semialdehyde (R02665, EC 1.13.11.6). Catalysed by 3-hydroxyanthranilate 3,4-dioxygenase: nbaC (C2L65_36030), C2L65_38890.
Step 6: 2-Amino-3-carboxymuconate semialdehyde <=> Quinolinate. Quinolinate + H2O <=> 2-Amino-3-carboxymuconate semialdehyde (R04293). Non-enzymatic.
Step 7: Quinolinate <=> Nicotinate D-ribonucleotide. Reaction R03348 (C2L65_03040), as in step 3 of module M00115.
Step 8: Nicotinate D-ribonucleotide <=> Deamino-NAD+. Reaction R03005 (C2L65_10840), as in step 4 of module M00115.
Step 9: Deamino-NAD+ <=> NAD+. Reaction R00189 (C2L65_20715), as in step 5 of module M00115. Alternatively: Reaction R00257 (C2L65_11310), as in step 5 of module M00115.

## Phenylacetate degradation, phenylaxetate => acetyl-CoA/succinyl-CoA (module M00878, partly present)
Step 1: Phenylacetic acid <=> Phenylacetyl-CoA. ATP + Phenylacetic acid + CoA <=> AMP + Diphosphate + Phenylacetyl-CoA (R02539, EC 6.2.1.30). Catalysed by phenylacetate-CoA ligase: paaF (C2L65_13925).
Step 2: Phenylacetyl-CoA <=> 2-(1,2-Epoxy-1,2-dihydrophenyl)acetyl-CoA. Phenylacetyl-CoA + Oxygen + NADPH + H+ <=> 2-(1,2-Epoxy-1,2-dihydrophenyl)acetyl-CoA + H2O + NADP+ (R09838, EC 1.14.13.149). Catalysed by ring-1,2-phenylacetyl-CoA epoxidase subunit PaaA: C2L65_14820; ring-1,2-phenylacetyl-CoA epoxidase subunit PaaB: C2L65_14825; ring-1,2-phenylacetyl-CoA epoxidase subunit PaaC: paaI (C2L65_14830); ring-1,2-phenylacetyl-CoA epoxidase subunit PaaD: paaJ (C2L65_14835); ring-1,2-phenylacetyl-CoA epoxidase subunit PaaE: paaK (C2L65_14840).
Step 3: 2-(1,2-Epoxy-1,2-dihydrophenyl)acetyl-CoA <=> 2-Oxepin-2(3H)-ylideneacetyl-CoA (R09837, EC 5.3.3.18). Catalysed by 2-(1,2-epoxy-1,2-dihydrophenyl)acetyl-CoA isomerase: C2L65_13915, C2L65_44755.
Step 4: 2-Oxepin-2(3H)-ylideneacetyl-CoA <=> 3-Oxo-5,6-dehydrosuberyl-CoA semialdehyde. Reaction R09836. No gene is listed for this step.
Step 5: 3-Oxo-5,6-dehydrosuberyl-CoA semialdehyde <=> 3-Oxo-5,6-dehydrosuberyl-CoA. Reaction R09820. No gene is listed for this step.
Step 6: 3-Oxo-5,6-dehydrosuberyl-CoA <=> 5-Carboxy-2-pentenoyl-CoA. 3-Oxo-5,6-dehydrosuberyl-CoA + CoA <=> 5-Carboxy-2-pentenoyl-CoA + Acetyl-CoA (R09839, EC 2.3.1.223). Catalysed by 2-(1,2-epoxy-1,2-dihydrophenyl)acetyl-CoA isomerase: C2L65_13915, C2L65_44755.
Step 7: 5-Carboxy-2-pentenoyl-CoA <=> (3S)-3-Hydroxyadipyl-CoA. 5-Carboxy-2-pentenoyl-CoA + H2O <=> (3S)-3-Hydroxyadipyl-CoA (R06942, EC 4.2.1.17). Catalysed by enoyl-CoA hydratase: C2L65_13900.
Step 8: (3S)-3-Hydroxyadipyl-CoA <=> 3-Oxoadipyl-CoA. (3S)-3-Hydroxyadipyl-CoA + NAD+ <=> 3-Oxoadipyl-CoA + NADH + H+ (R06941, EC 1.1.1.157). Catalysed by 3-hydroxybutyryl-CoA dehydrogenase: C2L65_07575, C2L65_10470, C2L65_28870, C2L65_38050, C2L65_38320.
Step 9: 3-Oxoadipyl-CoA <=> Succinyl-CoA. Succinyl-CoA + Acetyl-CoA <=> CoA + 3-Oxoadipyl-CoA (R00829, EC 2.3.1.16). Catalysed by acetyl-CoA acyltransferase: C2L65_08155, C2L65_38975, C2L65_01940, C2L65_44750.

## De novo pyrimidine biosynthesis, glutamine (+ PRPP) => UMP (module M00051, partly present)
Step 1: L-Glutamine <=> Carbamoyl phosphate. 2 ATP + L-Glutamine + HCO3- + H2O <=> 2 ADP + Orthophosphate + L-Glutamate + Carbamoyl phosphate (R00575, EC 6.3.5.5). Catalysed by carbamoyl-phosphate synthase large subunit: carB (C2L65_04635); carbamoyl-phosphate synthase small subunit: C2L65_04630.
Step 2: Carbamoyl phosphate <=> N-Carbamoyl-L-aspartate. Carbamoyl phosphate + L-Aspartate <=> Orthophosphate + N-Carbamoyl-L-aspartate (R01397, EC 2.1.3.2). Catalysed by aspartate carbamoyltransferase catalytic subunit: pyrB (C2L65_12200), C2L65_24850.
Step 3: N-Carbamoyl-L-aspartate <=> (S)-Dihydroorotate. (S)-Dihydroorotate + H2O <=> N-Carbamoyl-L-aspartate (R01993, EC 3.5.2.3). Catalysed by dihydroorotase: C2L65_12195, C2L65_13265.
Step 4: (S)-Dihydroorotate <=> Orotate. (S)-Dihydroorotate + Quinone <=> Orotate + Hydroquinone (R01868, EC 1.3.5.2). Catalysed by dihydroorotate dehydrogenase: C2L65_09050.
Step 5: Orotate + 5-Phospho-alpha-D-ribose 1-diphosphate <=> Orotidine 5'-phosphate. Orotidine 5'-phosphate + Diphosphate <=> Orotate + 5-Phospho-alpha-D-ribose 1-diphosphate (R01870, EC 2.4.2.10). Catalysed by orotate phosphoribosyltransferase: C2L65_14890.
Step 6: Orotidine 5'-phosphate <=> UMP. Orotidine 5'-phosphate <=> UMP + CO2 (R00965, EC 4.1.1.23). Catalysed by orotidine-5'-phosphate decarboxylase: pyrF (C2L65_13475).

## Tryptophan metabolism, tryptophan => kynurenine => 2-aminomuconate (module M00038, partly present)
Step 1: L-Tryptophan <=> L-Formylkynurenine. Reaction R00678 (kynA), as in step 1 of module M00912.
Step 2: L-Formylkynurenine <=> L-Kynurenine. Reaction R01959 (kynB), as in step 2 of module M00912.
Step 3: L-Kynurenine <=> 3-Hydroxy-L-kynurenine. Reaction R01960. No gene is listed for this step.
Step 4: 3-Hydroxy-L-kynurenine <=> 3-Hydroxyanthranilate. Reaction R02668 (kynU), as in step 4 of module M00912.
Step 5: 3-Hydroxyanthranilate <=> 2-Amino-3-carboxymuconate semialdehyde. Reaction R02665 (nbaC, C2L65_38890), as in step 5 of module M00912.
Step 6: 2-Amino-3-carboxymuconate semialdehyde <=> 2-Aminomuconate semialdehyde. 2-Amino-3-carboxymuconate semialdehyde <=> 2-Aminomuconate semialdehyde + CO2 (R04323, EC 4.1.1.45). Catalysed by aminocarboxymuconate-semialdehyde decarboxylase: C2L65_38845.
Step 7: 2-Aminomuconate semialdehyde <=> 2-Aminomuconate. 2-Aminomuconate semialdehyde + NAD+ + H2O <=> 2-Aminomuconate + H+ + NADH (R03889, EC 1.2.1.32). Catalysed by aminomuconate-semialdehyde/2-hydroxymuconate-6-semialdehyde dehydrogenase: C2L65_38870.

## Thiamine biosynthesis, prokaryotes, AIR (+ DXP/glycine) => TMP/TPP (module M00895, partly present)
Step 1: Sulfur-carrier protein <=> Adenylyl-[sulfur-carrier protein]. Reaction R07459. No gene is listed for this step.
Step 2: Adenylyl-[sulfur-carrier protein] <=> Thiocarboxy-[sulfur-carrier protein]. Reaction R07461. No gene is listed for this step.
Step 3: New starting compound: Glycine <=> Iminoglycine. Glycine + Oxygen <=> Iminoglycine + Hydrogen peroxide (R07463, EC 1.4.3.19). Catalysed by glycine oxidase: C2L65_14345.
Step 4: 1-Deoxy-D-xylulose 5-phosphate + Iminoglycine + Thiocarboxy-[sulfur-carrier protein] <=> 2-[(2R,5Z)-2-Carboxy-4-methylthiazol-5(2H)-ylidene]ethyl phosphate. 1-Deoxy-D-xylulose 5-phosphate + Iminoglycine + Thiocarboxy-[sulfur-carrier protein] <=> 2-[(2R,5Z)-2-Carboxy-4-methylthiazol-5(2H)-ylidene]ethyl phosphate + Sulfur-carrier protein + 2 H2O (R10247, EC 2.8.1.10). Catalysed by thiazole synthase: C2L65_14335.
Step 5: 2-[(2R,5Z)-2-Carboxy-4-methylthiazol-5(2H)-ylidene]ethyl phosphate <=> 2-(2-Carboxy-4-methylthiazol-5-yl)ethyl phosphate. Reaction R09977. No gene is listed for this step.
Step 6: New starting compound: Aminoimidazole ribotide <=> 4-Amino-2-methyl-5-(phosphooxymethyl)pyrimidine. Aminoimidazole ribotide + S-Adenosyl-L-methionine <=> 4-Amino-2-methyl-5-(phosphooxymethyl)pyrimidine + 5'-Deoxyadenosine + L-Methionine + Formate + CO (R03472, EC 4.1.99.17). Catalysed by phosphomethylpyrimidine synthase: C2L65_05330.
Step 7: 4-Amino-2-methyl-5-(phosphooxymethyl)pyrimidine <=> 4-Amino-5-hydroxymethyl-2-methylpyrimidine diphosphate. ATP + 4-Amino-2-methyl-5-(phosphooxymethyl)pyrimidine <=> ADP + 4-Amino-5-hydroxymethyl-2-methylpyrimidine diphosphate (R04509, EC 2.7.4.7). Catalysed by hydroxymethylpyrimidine/phosphomethylpyrimidine kinase: thiD (C2L65_06205), C2L65_12230.
Step 8: 4-Amino-5-hydroxymethyl-2-methylpyrimidine diphosphate + 2-(2-Carboxy-4-methylthiazol-5-yl)ethyl phosphate <=> Thiamin monophosphate. 4-Amino-5-hydroxymethyl-2-methylpyrimidine diphosphate + 2-(2-Carboxy-4-methylthiazol-5-yl)ethyl phosphate <=> Thiamin monophosphate + Diphosphate + CO2 (R10712, EC 2.5.1.3). Catalysed by thiamine-phosphate pyrophosphorylase: C2L65_14330.
Step 9: Thiamin monophosphate <=> Thiamin diphosphate. ATP + Thiamin monophosphate <=> ADP + Thiamin diphosphate (R00617, EC 2.7.4.16). Catalysed by thiamine-monophosphate kinase: thiL (C2L65_13455).

## Pyridoxal phosphate biosynthesis, erythrose-4P => pyridoxal-P (module M00124, partly present)
Step 1: D-Erythrose 4-phosphate <=> 4-Phospho-D-erythronate. Reaction R01825. No gene is listed for this step.
Step 2: 4-Phospho-D-erythronate <=> 2-Oxo-3-hydroxy-4-phosphobutanoate. Reaction R04210. No gene is listed for this step.
Step 3: 2-Oxo-3-hydroxy-4-phosphobutanoate <=> O-Phospho-4-hydroxy-L-threonine. O-Phospho-4-hydroxy-L-threonine + 2-Oxoglutarate <=> 2-Oxo-3-hydroxy-4-phosphobutanoate + L-Glutamate (R05085, EC 2.6.1.52). Catalysed by phosphoserine aminotransferase: C2L65_03925.
Step 4: O-Phospho-4-hydroxy-L-threonine <=> 2-Amino-3-oxo-4-phosphonooxybutyrate. O-Phospho-4-hydroxy-L-threonine + NAD+ <=> 2-Amino-3-oxo-4-phosphonooxybutyrate + NADH + H+ (R05681, EC 1.1.1.262). Catalysed by 4-hydroxythreonine-4-phosphate dehydrogenase: C2L65_02000.
Step 5: 2-Amino-3-oxo-4-phosphonooxybutyrate <=> 3-Amino-2-oxopropyl phosphate. 2-Amino-3-oxo-4-phosphonooxybutyrate <=> 3-Amino-2-oxopropyl phosphate + CO2 (R07406, EC 1.1.1.262). Catalysed by 4-hydroxythreonine-4-phosphate dehydrogenase: C2L65_02000.
Step 6: 3-Amino-2-oxopropyl phosphate <=> Pyridoxine phosphate. 3-Amino-2-oxopropyl phosphate + 1-Deoxy-D-xylulose 5-phosphate <=> Pyridoxine phosphate + Orthophosphate + 2 H2O (R05838, EC 2.6.99.2). Catalysed by pyridoxine 5-phosphate synthase: C2L65_04485.
Step 7: Pyridoxine phosphate <=> Pyridoxal phosphate. Pyridoxine phosphate + Oxygen <=> Hydrogen peroxide + Pyridoxal phosphate (R00278, EC 1.4.3.5). Catalysed by pyridoxamine 5'-phosphate oxidase: pdxH (C2L65_02605).

## Trans-cinnamate degradation, trans-cinnamate => acetyl-CoA (module M00545, partly present)
Step 1: trans-Cinnamate <=> cis-3-(3-Carboxyethenyl)-3,5-cyclohexadiene-1,2-diol. trans-Cinnamate + Oxygen + NADH + H+ <=> cis-3-(3-Carboxyethenyl)-3,5-cyclohexadiene-1,2-diol + NAD+ (R06783, EC 1.14.12.19). Catalysed by 3-phenylpropionate/trans-cinnamate dioxygenase ferredoxin reductase component: C2L65_19065, C2L65_28105, C2L65_29250, C2L65_33115, C2L65_33150, C2L65_44710, C2L65_44850; 3-phenylpropionate/trans-cinnamate dioxygenase ferredoxin component: C2L65_23890, C2L65_28100, C2L65_29310, C2L65_38035.
Step 2: cis-3-(3-Carboxyethenyl)-3,5-cyclohexadiene-1,2-diol <=> trans-2,3-Dihydroxycinnamate. Reaction R06785. No gene is listed for this step.
Step 3: From the substrate of step 1: trans-Cinnamate <=> trans-3-Hydroxycinnamate. Reaction R06781. No gene is listed for this step.
Step 4: trans-3-Hydroxycinnamate <=> trans-2,3-Dihydroxycinnamate. trans-3-Hydroxycinnamate + Oxygen + NADH + H+ <=> trans-2,3-Dihydroxycinnamate + H2O + NAD+ (R06787, EC 1.14.13.127). Catalysed by 3-(3-hydroxy-phenyl)propionate hydroxylase: C2L65_16840, C2L65_29535.
Step 5: trans-2,3-Dihydroxycinnamate <=> 2-Hydroxy-6-ketononatrienedioate. Reaction R06788. No gene is listed for this step.
Step 6: 2-Hydroxy-6-ketononatrienedioate <=> 2-Hydroxy-2,4-pentadienoate. Reaction R06789. No gene is listed for this step.
Step 7: 2-Hydroxy-2,4-pentadienoate <=> 4-Hydroxy-2-oxopentanoate. Reaction R02601 (C2L65_06905, C2L65_29180, C2L65_38865), as in step 5 of module M00569.
Step 8: 4-Hydroxy-2-oxopentanoate <=> Acetaldehyde. Reaction R00750 (dmpG), as in step 6 of module M00569.
Step 9: Acetaldehyde <=> Acetyl-CoA. Reaction R00228 (C2L65_38860), as in step 7 of module M00569.

## Ascorbate biosynthesis, animals, glucose-1P => ascorbate (module M00129, partly present)
Step 1: D-Glucose 1-phosphate <=> UDP-glucose. Reaction R00289 (galU), as in step 3 of module M00549.
Step 2: UDP-glucose <=> UDP-glucuronate. UDP-glucose + H2O + 2 NAD+ <=> UDP-glucuronate + 2 NADH + 2 H+ (R00286, EC 1.1.1.22). Catalysed by UDPglucose 6-dehydrogenase: C2L65_03975, C2L65_08000, C2L65_21560.
Step 3: UDP-glucuronate <=> beta-D-Glucuronoside. Reaction R01383. No gene is listed for this step.
Step 4: beta-D-Glucuronoside <=> D-Glucuronate. Reaction R01478. No gene is listed for this step.
Step 5: D-Glucuronate <=> L-Gulonate. L-Gulonate + NADP+ <=> D-Glucuronate + NADPH + H+ (R01481, EC 1.1.1.2). Catalysed by alcohol dehydrogenase (NADP+): C2L65_23745.
Step 6: L-Gulonate <=> L-Gulono-1,4-lactone. L-Gulono-1,4-lactone + H2O <=> L-Gulonate (R02933, EC 3.1.1.17). Catalysed by gluconolactonase: C2L65_17575.
Step 7: L-Gulono-1,4-lactone => Ascorbate. Reaction R03184 then R00647 or R10053. No gene is listed for this step.

## Glucuronate degradation, glucuronate => pyruvate + glyceraldehyde-3P (module M00061, partly present)
Step 1: D-Glucuronate <=> D-Fructuronate. Reaction R01482. No gene is listed for this step.
Step 2: D-Fructuronate <=> D-Mannonate. D-Mannonate + NAD+ <=> D-Fructuronate + NADH + H+ (R02454, EC 1.1.1.57). Catalysed by fructuronate reductase: C2L65_07845.
Step 3: D-Mannonate <=> 2-Dehydro-3-deoxy-D-gluconate. D-Mannonate <=> 2-Dehydro-3-deoxy-D-gluconate + H2O (R05606, EC 4.2.1.8). Catalysed by mannonate dehydratase: C2L65_07850.
Step 4: 2-Dehydro-3-deoxy-D-gluconate <=> 2-Dehydro-3-deoxy-6-phospho-D-gluconate. ATP + 2-Dehydro-3-deoxy-D-gluconate <=> ADP + 2-Dehydro-3-deoxy-6-phospho-D-gluconate (R01541, EC 2.7.1.45). Catalysed by 2-dehydro-3-deoxygluconokinase: C2L65_06790, C2L65_08460.
Step 5: 2-Dehydro-3-deoxy-6-phospho-D-gluconate <=> Pyruvate + D-Glyceraldehyde 3-phosphate. Reaction R05605 (C2L65_13325), as in step 4 of module M00008.

## Ketone body biosynthesis, acetyl-CoA => acetoacetate/3-hydroxybutyrate/acetone (module M00088, partly present)
Step 1: Acetyl-CoA <=> Acetoacetyl-CoA. Reaction R00238 (C2L65_00980, C2L65_08155, C2L65_08455, C2L65_08485, C2L65_09265, C2L65_17870, C2L65_35520, C2L65_35600, C2L65_38975, C2L65_01940, C2L65_44750), as in step 28 of module M00087.
Step 2: Acetoacetyl-CoA + Acetyl-CoA <=> (S)-3-Hydroxy-3-methylglutaryl-CoA. Reaction R01978. No gene is listed for this step.
Step 3: (S)-3-Hydroxy-3-methylglutaryl-CoA <=> Acetoacetate + Acetyl-CoA. Reaction R01360 (C2L65_00915, C2L65_25945, C2L65_29205, C2L65_32230, C2L65_40215), as in step 8 of module M00036.
Step 4: Acetoacetate <=> (R)-3-Hydroxybutanoate. (R)-3-Hydroxybutanoate + NAD+ <=> Acetoacetate + NADH + H+ (R01361, EC 1.1.1.30). Catalysed by 3-hydroxybutyrate dehydrogenase: C2L65_10335, C2L65_22195, C2L65_37460.
Step 5: From the product of step 3: Acetoacetate <=> Acetone. Acetoacetate <=> Acetone + CO2 (R01366, EC 4.1.1.4). Catalysed by acetoacetate decarboxylase: C2L65_22200, C2L65_28160.

## Methanofuran biosynthesis (module M00935, partly present)
Step 1: D-Glyceraldehyde 3-phosphate <=> (5-Formylfuran-3-yl)methyl phosphate. (5-Formylfuran-3-yl)methyl phosphate + Orthophosphate + 2 H2O <=> 2 D-Glyceraldehyde 3-phosphate (R10935, EC 4.2.3.153). Catalysed by (5-formylfuran-3-yl)methyl phosphate synthase: C2L65_26215, C2L65_34210.
Step 2: (5-Formylfuran-3-yl)methyl phosphate <=> [5-(Aminomethyl)furan-3-yl]methyl phosphate. Reaction R11038. No gene is listed for this step.
Step 3: [5-(Aminomethyl)furan-3-yl]methyl phosphate <=> [5-(Aminomethyl)furan-3-yl]methyl diphosphate. [5-(Aminomethyl)furan-3-yl]methyl phosphate + ATP <=> [5-(Aminomethyl)furan-3-yl]methyl diphosphate + ADP (R11039, EC 2.7.4.31). Catalysed by 5-(aminomethyl)-3-furanmethanol phosphate kinase: C2L65_26220, C2L65_34205.
Step 4: New starting compound: L-Tyrosine <=> Tyramine. Reaction R00736. No gene is listed for this step.
Step 5: Tyramine <=> gamma-Glutamyltyramine. ATP + Tyramine + L-Glutamate <=> ADP + Orthophosphate + gamma-Glutamyltyramine (R10902, EC 6.3.4.24). Catalysed by tyramine---L-glutamate ligase: C2L65_26230.
Step 6: [5-(Aminomethyl)furan-3-yl]methyl diphosphate + gamma-Glutamyltyramine <=> (4-{4-[2-(gamma-L-Glutamylamino)ethyl]phenoxymethyl}furan-2-yl)methanamine. [5-(Aminomethyl)furan-3-yl]methyl diphosphate + gamma-Glutamyltyramine <=> (4-{4-[2-(gamma-L-Glutamylamino)ethyl]phenoxymethyl}furan-2-yl)methanamine + Diphosphate (R11040, EC 2.5.1.131). Catalysed by (4-(4-[2-(gamma-L-glutamylamino)ethyl]phenoxymethyl)furan-2-yl)methanamine synthase: C2L65_26225, C2L65_34200.

## CDP-Abe biosynthesis, Glc-1P => CDP-Abe (module M01030, partly present)
Step 1: D-Glucose 1-phosphate <=> CDP-glucose. CTP + D-Glucose 1-phosphate <=> Diphosphate + CDP-glucose (R00956, EC 2.7.7.33). Catalysed by glucose-1-phosphate cytidylyltransferase: rfbF (C2L65_12110).
Step 2: CDP-glucose <=> CDP-4-dehydro-6-deoxy-D-glucose. CDP-glucose <=> CDP-4-dehydro-6-deoxy-D-glucose + H2O (R02426, EC 4.2.1.45). Catalysed by CDP-glucose 4,6-dehydratase: rfbG (C2L65_12095).
Step 3: CDP-4-dehydro-6-deoxy-D-glucose <=> CDP-4-dehydro-3,6-dideoxy-D-glucose. CDP-4-dehydro-3,6-dideoxy-D-glucose + NAD+ + H2O <=> CDP-4-dehydro-6-deoxy-D-glucose + NADH + H+ (R03391, EC 1.17.1.1). Catalysed by CDP-4-dehydro-6-deoxyglucose reductase, E3: C2L65_03110, C2L65_26835. Alternatively: CDP-4-dehydro-3,6-dideoxy-D-glucose + NADP+ + H2O <=> CDP-4-dehydro-6-deoxy-D-glucose + NADPH + H+ (R03392, EC 1.17.1.1). Catalysed by CDP-4-dehydro-6-deoxyglucose reductase, E3: C2L65_03110, C2L65_26835.
Step 4: CDP-4-dehydro-3,6-dideoxy-D-glucose <=> CDP-abequose. Reaction R08711. No gene is listed for this step.

## Dimethylsulfoniopropionate (DMSP) degradation, cleavage pathway, DMSP => acrylate => acetyl-CoA (module M00992, partly present)
Step 1: S,S-Dimethyl-beta-propiothetin <=> Dimethyl sulfide + Acrylic acid. Reaction R02574. No gene is listed for this step.
Step 2: Acrylic acid <=> Propenoyl-CoA (R13454). Catalysed by CoA transferase: C2L65_39215.
Step 3: Propenoyl-CoA <=> 3-Hydroxypropanoate (R13455). Catalysed by CoA hydratase: C2L65_39210.
Step 4: 3-Hydroxypropanoate <=> 3-Oxopropanoate. Reaction R13457. No gene is listed for this step.
Step 5: 3-Oxopropanoate <=> Acetyl-CoA. 3-Oxopropanoate + CoA + NAD+ <=> Acetyl-CoA + CO2 + NADH + H+ (R00705, EC 1.2.1.18, 1.2.1.27). Catalysed by malonate-semialdehyde dehydrogenase (acetylating) / methylmalonate-semialdehyde dehydrogenase: mmsA (C2L65_15860), mmsA (C2L65_20435), mmsA (C2L65_38020), mmsA (C2L65_38730), mmsA (C2L65_45005). Alternatively: 3-Oxopropanoate + CoA + NADP+ <=> Acetyl-CoA + CO2 + NADPH + H+ (R00706, EC 1.2.1.18). Catalysed by malonate-semialdehyde dehydrogenase (acetylating) / methylmalonate-semialdehyde dehydrogenase: mmsA.

## GABA (gamma-Aminobutyrate) shunt (module M00027, partly present)
Step 1: L-Glutamate <=> 4-Aminobutanoate. Reaction R00261. No gene is listed for this step.
Step 2: 4-Aminobutanoate <=> Succinate semialdehyde. 4-Aminobutanoate + 2-Oxoglutarate <=> Succinate semialdehyde + L-Glutamate (R01648, EC 2.6.1.19). Catalysed by 4-aminobutyrate aminotransferase: C2L65_26515.
Step 3: Succinate semialdehyde <=> Succinate. Succinate semialdehyde + NAD+ + H2O <=> Succinate + NADH + H+ (R00713, EC 1.2.1.16). Catalysed by succinate-semialdehyde dehydrogenase / glutarate-semialdehyde dehydrogenase: C2L65_19000, C2L65_22740, gabD (C2L65_26525), C2L65_26800, gabD (C2L65_29015), gabD (C2L65_32465), gabD (C2L65_44325). Alternatively: Succinate semialdehyde + NADP+ + H2O <=> Succinate + NADPH + H+ (R00714, EC 1.2.1.16, 1.2.1.79). Catalysed by succinate-semialdehyde dehydrogenase / glutarate-semialdehyde dehydrogenase: C2L65_19000, C2L65_22740, gabD, C2L65_26800.

## Methionine degradation (module M00035, partly present)
Step 1: L-Methionine <=> S-Adenosyl-L-methionine. Orthophosphate + Diphosphate + S-Adenosyl-L-methionine <=> ATP + L-Methionine + H2O (R00177, EC 2.5.1.6). Catalysed by S-adenosylmethionine synthetase: C2L65_00375.
Step 2: S-Adenosyl-L-methionine <=> S-Adenosyl-L-homocysteine. S-Adenosyl-L-methionine + DNA cytosine <=> S-Adenosyl-L-homocysteine + 5-Methylcytosine in DNA (R04858, EC 2.1.1.37). Catalysed by DNA (cytosine-5)-methyltransferase 1: C2L65_00715, C2L65_11170, C2L65_25300.
Step 3: S-Adenosyl-L-homocysteine <=> L-Homocysteine. S-Adenosyl-L-homocysteine + H2O <=> Adenosine + L-Homocysteine (R00192, EC 3.13.2.1). Catalysed by adenosylhomocysteinase: C2L65_15165.
Step 4: L-Serine + L-Homocysteine <=> L-Cystathionine. Reaction R01290. No gene is listed for this step.

## GABA biosynthesis, prokaryotes, putrescine => GABA (module M00136, partly present)
Step 1: Putrescine <=> gamma-L-Glutamylputrescine. Reaction R07414. No gene is listed for this step.
Step 2: gamma-L-Glutamylputrescine <=> gamma-Glutamyl-gamma-aminobutyraldehyde. gamma-L-Glutamylputrescine + H2O + Oxygen <=> gamma-Glutamyl-gamma-aminobutyraldehyde + Ammonia + Hydrogen peroxide (R07415, EC 1.4.3.-). Catalysed by gamma-glutamylputrescine oxidase: C2L65_25610, C2L65_25755, C2L65_32415, C2L65_43490.
Step 3: gamma-Glutamyl-gamma-aminobutyraldehyde <=> 4-(L-gamma-Glutamylamino)butanoate. gamma-Glutamyl-gamma-aminobutyraldehyde + NAD+ + H2O <=> 4-(L-gamma-Glutamylamino)butanoate + NADH + H+ (R07417, EC 1.2.1.99). Catalysed by 4-(gamma-glutamylamino)butanal dehydrogenase: C2L65_25555, C2L65_30955. Alternatively: gamma-Glutamyl-gamma-aminobutyraldehyde + NADP+ + H2O <=> 4-(L-gamma-Glutamylamino)butanoate + NADPH + H+ (R07418, EC 1.2.1.99). Catalysed by 4-(gamma-glutamylamino)butanal dehydrogenase: C2L65_25555, C2L65_30955.
Step 4: 4-(L-gamma-Glutamylamino)butanoate <=> 4-Aminobutanoate. Reaction R07419. No gene is listed for this step.

## C1-unit interconversion, prokaryotes (module M00140, partly present)
Step 1: Tetrahydrofolate <=> 5,10-Methylenetetrahydrofolate. Reaction R00945 (glyA), as in step 4 of module M00975.
